Pseudomonas putida KT2440 merged with RP_model_1_4 (brsynth/rptools): seed:Fermentations/ Lactate/Xylulose5P to Ethanol and Glyceraldehyde3P
Organism: Pseudomonas putida KT2440
5 reactions and 4 genes.

1. R259D89AB, EC 1.1.1.28
   H(+) + NADH + pyruvate <-> (R)-lactate + NAD(+)  (cytoplasm)
   Genes: Q88MC4_PSEPK

2. R60B0BE3, EC 1.2.1.10
   CoA + acetaldehyde + NAD(+) <-> H(+) + NADH + acetyl-CoA  (cytoplasm)
   Genes: pWW0_093

3. REA1C9317, EC 2.3.1.8
   CoA + acetyl phosphate <-> acetyl-CoA + phosphate  (cytoplasm)
   Genes: PTA_PSEPK

4. R3E60B554, EC 2.7.2.1, 2.7.2.15
   acetate + ATP <-> acetyl phosphate + ADP  (cytoplasm)

5. R7440BED0, EC 1.1.1.1, 1.1.1.71
   H(+) + NADH + acetaldehyde -> ethanol + NAD(+)  (cytoplasm)
   Genes: Q88G86_PSEPK

Genes: Q88MC4_PSEPK, pWW0_093, Q88G86_PSEPK, PTA_PSEPK